The Consensus Genome-Scale Metabolic Model of Yeast (hongzhonglu/digital_cell_course): Beta-alanine metabolism
Organism: Saccharomyces cerevisiae S288C
4 reactions and 3 genes.

1. aldehyde dehydrogenase (3-aminopropanal, NAD) (r_0172), EC 1.2.1.3
   3-aminopropanal + H2O + NAD => beta-alanine + 2 H+ + NADH  (cytoplasm)
   Genes: HFD1 [YMR110C] or ALD3 [YMR169C] or ALD2 [YMR170C]
   Evidence: PMID 12586697

2. beta-alanine:2-oxoglutarate aminotransferase (r_4572), EC 2.6.1.19, 2.6.1.55
   2-oxoglutarate + beta-alanine <=> L-glutamate + 3-oxopropanoate  (cytoplasm)
   Note: metabolites observed in metabolomics data (PR #156)

3. 3-Oxopropanoate:NAD+ oxidoreductase (decarboxylating, CoA-acetylating) (r_4573), EC 1.2.1.-, 1.2.1.18, 1.2.1.27
   CoA + NAD + 3-oxopropanoate => acetyl-CoA + CO2 + NADH  (cytoplasm)
   Note: metabolites observed in metabolomics data (PR #156)

4. 3-Oxopropanoate:NADP+ oxidoreductase (decarboxylating, CoA-acetylating) (r_4574), EC 1.2.1.-, 1.2.1.18
   CoA + NADP(+) + 3-oxopropanoate => acetyl-CoA + CO2 + NADPH  (cytoplasm)
   Note: metabolites observed in metabolomics data (PR #156)